# Cardiolipin Biosynthesis CL(a-13:0/a-25:0/18:2(9Z,11Z)/18:2(9Z,11Z)) (SMP0044934, PW045838)

Organism: Homo sapiens
Category: Disease

## Description
Cardiolipin (CL) is an important component of the inner mitochondrial membrane where it constitutes about 20% of the total lipid composition. It is essential for the optimal function of numerous enzymes that are involved in mitochondrial energy metabolism. (Wikipedia) Cardiolipin biosynthesis occurs mainly in the mitochondria, but there also exists an alternative synthesis route for CDP-diacylglycerol that takes place in the endoplasmic reticulum. This second route may supplement this pathway. All membrane-localized enzymes are coloured dark green in the image. First, dihydroxyacetone phosphate (or glycerone phosphate) from glycolysis is used by the cytosolic enzyme glycerol-3-phosphate dehydrogenase [NAD(+)] to synthesize sn-glycerol 3-phosphate. Second, the mitochondrial outer membrane enzyme glycerol-3-phosphate acyltransferase esterifies an acyl-group to the sn-1 position of sn-glycerol 3-phosphate to form 1-acyl-sn-glycerol 3-phosphate (lysophosphatidic acid or LPA). Third, the enzyme 1-acyl-sn-glycerol-3-phosphate acyltransferase converts LPA into phosphatidic acid (PA or 1,2-diacyl-sn-glycerol 3-phosphate) by esterifying an acyl-group to the sn-2 position of the glycerol backbone. PA is then transferred to the inner mitochondrial membrane to continue cardiolipin synthesis. Fourth, magnesium-dependent phosphatidate cytidylyltransferase catalyzes the conversion of PA into CDP-diacylglycerol. Fifth, CDP-diacylglycerol--glycerol-3-phosphate 3-phosphatidyltransferase synthesizes phosphatidylglycerophosphate (PGP). Sixth, phosphatidylglycerophosphatase and protein-tyrosine phosphatase dephosphorylates PGP to form phosphatidylglycerol (PG). Last, cardiolipin synthase catalyzes the synthesis of cardiolipin by transferring a phosphatidyl group from a second CDP-diacylglycerol to PG. It requires a divalent metal cation cofactor. Newly synthesized cardiolipins undergo remodeling, a process carried out by the enzyme tafazzin. A mutated tafazzin gene disrupts this post-synthetic remodeling and causes Barth syndrome (BTHS), an X-linked human disease (PMID: 16973164). BTHS patients seem to lack acyl specificity and consequently, many potential cardiolipin species can exist (PMID: 16226238).

## Proteins
Phosphatidate cytidylyltransferase 2 (CDS2, O95674); Cardiolipin synthase (CRLS1, Q9UJA2); CDP-diacylglycerol--glycerol-3-phosphate 3-phosphatidyltransferase, mitochondrial (PGS1, Q32NB8); Glycerol-3-phosphate acyltransferase 1, mitochondrial (GPAM, Q9HCL2); Glycerol-3-phosphate dehydrogenase [NAD(+)], cytoplasmic (GPD1, P21695); Phosphatidylglycerophosphatase and protein-tyrosine phosphatase 1 (PTPMT1, Q8WUK0); 1-acyl-sn-glycerol-3-phosphate acyltransferase epsilon (AGPAT5, Q9NUQ2)

## Metabolites
Anteisopentacosanoyl-CoA; Anteisotridecanoyl-CoA; CDP-DG(18:2(9Z,11Z)/18:2(9Z,11Z)); CDP-DG(a-13:0/a-25:0); CL(a-13:0/a-25:0/18:2(9Z,11Z)/18:2(9Z,11Z)); Coenzyme A; Cytidine monophosphate; Cytidine triphosphate; Dihydroxyacetone phosphate; Glycerol 3-phosphate; Hydrogen Ion; LPA(a-13:0/0:0); NAD; NADH; PA(a-13:0/a-25:0); PG(a-13:0/a-25:0); PGP(a-13:0/a-25:0); Phosphate; Pyrophosphate; Water

## Steps
1. NADH + Dihydroxyacetone phosphate + Hydrogen Ion => NAD + Glycerol 3-phosphate; catalyst: Glycerol-3-phosphate dehydrogenase [NAD(+)], cytoplasmic (GPD1)
2. Anteisotridecanoyl-CoA + Glycerol 3-phosphate => Coenzyme A + LPA(a-13:0/0:0); catalyst: Glycerol-3-phosphate acyltransferase 1, mitochondrial (GPAM)
3. Anteisopentacosanoyl-CoA + LPA(a-13:0/0:0) => Coenzyme A + PA(a-13:0/a-25:0); catalyst: 1-acyl-sn-glycerol-3-phosphate acyltransferase epsilon (AGPAT5)
4. Cytidine triphosphate + PA(a-13:0/a-25:0) => CDP-DG(a-13:0/a-25:0) + Pyrophosphate; catalyst: Phosphatidate cytidylyltransferase 2 (CDS2); EC 2.7.7.41
5. CDP-DG(a-13:0/a-25:0) + Glycerol 3-phosphate => PGP(a-13:0/a-25:0) + Cytidine monophosphate; catalyst: CDP-diacylglycerol--glycerol-3-phosphate 3-phosphatidyltransferase, mitochondrial (PGS1); EC 2.7.8.5
6. PGP(a-13:0/a-25:0) + Water => PG(a-13:0/a-25:0) + Phosphate; catalyst: Phosphatidylglycerophosphatase and protein-tyrosine phosphatase 1 (PTPMT1)
7. PG(a-13:0/a-25:0) + CDP-DG(18:2(9Z,11Z)/18:2(9Z,11Z)) => Cytidine monophosphate + CL(a-13:0/a-25:0/18:2(9Z,11Z)/18:2(9Z,11Z)); catalyst: Cardiolipin synthase (CRLS1)

## Linked pathways
Glycolysis via Dihydroxyacetone phosphate

## References
PMID 16678169, PMID 21173190, PMID 22409430, PMID 18238778, PMID 16460752, PMID 24549054, PMID 7772607, PMID 14702039, PMID 17974005